Vitamin B6 metabolism in Campylobacter jejuni subsp jejuni 84 25
Subsystem of AGORA2 Campylobacter jejuni subsp jejuni 84 25, a genome-scale metabolic model of Campylobacter jejuni subsp jejuni 84 25, version 2.01. It holds 13 reactions and 12 genes.

- 2-(Acetamidomethylene)succinate + 2 Water + proton -> Acetate + Carbon dioxide + Ammonium + Succinic semialdehyde in the cytosol. 2-(Acetamidomethylene)succinate amidohydrolase (deaminating,decarboxylating), encoded by WP_002853394.1 or CJJ8425_RS04785. MetaNetX MNXR93730.
- Glyceraldehyde 3-phosphate + L-glutamine + D-ribulose 5-phosphate(2-) -> L-glutamate + 3 Water + proton + hydrogenphosphate + Pyridoxal 5-phosphate in the cytosol. Pyridoxine biosynthesis glutamine amidotransferase (EC 2.4.2.-), no gene assigned. MetaNetX MNXR79873.
- L-glutamate + 2-Oxo-3-hydroxy-4-phosphobutanoate <-> 2-Oxoglutarate + O-Phospho-4-hydroxy-L-threonine in the cytosol. O-Phospho-4-hydroxy-L-threonine:2-oxoglutarate aminotransferase (EC 2.6.1.52), encoded by 360110.4.1263.peg. MetaNetX MNXR32039.
- Water + O-Phospho-4-hydroxy-L-threonine -> 4-Hydroxy-L-threonine + hydrogenphosphate in the cytosol. 4-Hydroxy-L-threonine synthase (EC 4.2.3.1), encoded by WP_002852451.1 or CJJ8425_RS00950. MetaNetX MNXR239.
- Nicotinamide adenine dinucleotide + O-Phospho-4-hydroxy-L-threonine <-> 2-Amino-3-oxo-4-phosphonooxybutyrate + proton + Nicotinamide adenine dinucleotide - reduced in the cytosol. NAD-dependent threonine 4-phosphate dehydrogenase (EC 1.1.1.262), encoded by 360110.4.518_6.peg. MetaNetX MNXR85368.
- 2-Amino-3-oxo-4-phosphonooxybutyrate + proton -> 3-Amino-2-oxopropyl phosphate + Carbon dioxide in the cytosol. 4-hydroxythreonine-4-phosphate dehydrogenase (EC 1.1.1.262), encoded by WP_002853162.1 or CJJ8425_RS06015. MetaNetX MNXR85587.
- 3-Amino-2-oxopropyl phosphate + 1-deoxy-D-xylulose 5-phosphate -> 2 Water + proton + Pyridoxine 5-phosphate + hydrogenphosphate in the cytosol. pyridoxine 5-phosphate synthase (EC 2.6.99.2), encoded by 360110.4.519.peg. MetaNetX MNXR8716.
- Nicotinamide adenine dinucleotide + Pyridoxine 5-phosphate -> proton + Nicotinamide adenine dinucleotide - reduced + Pyridoxal 5-phosphate in the cytosol. pyridoxine 5-phosphate oxidase (anaerboic (EC 1.4.3.5), no gene assigned.
- Nicotinamide adenine dinucleotide + O-Phospho-4-hydroxy-L-threonine <-> 3-Amino-2-oxopropyl phosphate + Carbon dioxide + Nicotinamide adenine dinucleotide - reduced in the cytosol. 4-(phosphonooxy)threonine:NAD oxidoreductase, encoded by CJJ8425_RS06015 or WP_002853162.1.
- ATP + Pyridoxamine -> ADP + proton + Pyridoxamine 5-phosphate in the cytosol. Pyridoxamine Kinase (EC 2.7.1.35), encoded by WP_002851909.1 or CJJ8425_RS01520. Rhea 25107; KEGG R02493; MetaNetX MNXR103357.
- Water + O2 + Pyridoxamine 5-phosphate -> Hydrogen peroxide + Ammonium + Pyridoxal 5-phosphate in the cytosol. Pyridoxamine 5-Phosphate Oxidase (EC 1.4.3.5), encoded by WP_002858559.1. MetaNetX MNXR84084.
- ATP + Pyridoxal -> ADP + proton + Pyridoxal 5-phosphate in the cytosol. Pyridoxal Kinase (EC 2.7.1.35), encoded by WP_002851909.1 or CJJ8425_RS01520. Rhea 10227; KEGG R00174; MetaNetX MNXR103361.
- ATP + Pyridoxine -> ADP + proton + Pyridoxine 5-phosphate in the cytosol. Pyridoxine Kinase (EC 2.7.1.35), encoded by CJJ8425_RS01520 or WP_002851909.1. Rhea 25111; KEGG R01909; MetaNetX MNXR103362.

Genes: WP_002853394.1, CJJ8425_RS04785, WP_002852451.1, CJJ8425_RS00950, WP_002853162.1, CJJ8425_RS06015, 360110.4.1263.peg, 360110.4.519.peg, 360110.4.518_6.peg, WP_002858559.1, WP_002851909.1, CJJ8425_RS01520